A KEGG organism pathway
Organism: Acidovorax sp. FHTAMBA (Prokaryotes > Bacteria > Betaproteobacteria > Acidovorax)
Projected from a reference pathway through KEGG orthologs, so not all of it need apply to this organism.
Only part of this genome's gene assignments is listed here.

Reactions:
- L-Glutamate <=> Ammonia + 2-Oxoglutarate. L-Glutamate + NADP+ + H2O <=> 2-Oxoglutarate + Ammonia + NADPH + H+ (R00248, EC 1.4.1.4). Catalysed by glutamate dehydrogenase (NADP+): gdhA (AAFF19_07835).
- L-Glutamine => Ammonia + L-Glutamate. L-Glutamine + H2O <=> L-Glutamate + Ammonia (R00256, EC 6.3.5.5). Catalysed by carbamoyl-phosphate synthase large subunit: carB (AAFF19_15535); carbamoyl-phosphate synthase small subunit: carA (AAFF19_15545).
- L-Glutamine => Carbamoyl phosphate. 2 ATP + L-Glutamine + HCO3- + H2O <=> 2 ADP + Orthophosphate + L-Glutamate + Carbamoyl phosphate (R00575, EC 6.3.5.5). Catalysed by carbamoyl-phosphate synthase large subunit: carB; carbamoyl-phosphate synthase small subunit: carA.
- L-Glutamine => D-Glucosamine 6-phosphate. L-Glutamine + D-Fructose 6-phosphate <=> L-Glutamate + D-Glucosamine 6-phosphate (R00768, EC 2.6.1.16). Catalysed by glutamine---fructose-6-phosphate transaminase (isomerizing): glmS (AAFF19_19775).
- L-Glutamine => 5-Phosphoribosylamine. 5-Phosphoribosylamine + Diphosphate + L-Glutamate <=> L-Glutamine + 5-Phospho-alpha-D-ribose 1-diphosphate + H2O (R01072, EC 2.4.2.14). Catalysed by amidophosphoribosyltransferase: purF (AAFF19_14975).
- (S)-1-Pyrroline-5-carboxylate <=> L-Glutamate. (S)-1-Pyrroline-5-carboxylate + NAD+ + 2 H2O <=> L-Glutamate + NADH + H+ (R00707, EC 1.2.1.88). Catalysed by RHH-type transcriptional regulator, proline utilization regulon repressor / proline dehydrogenase / delta 1-pyrroline-5-carboxylate dehydrogenase: putA (AAFF19_11335).
- (S)-1-Pyrroline-5-carboxylate <=> L-Glutamate. (S)-1-Pyrroline-5-carboxylate + NADP+ + 2 H2O <=> L-Glutamate + NADPH + H+ (R00708, EC 1.2.1.88). Catalysed by RHH-type transcriptional regulator, proline utilization regulon repressor / proline dehydrogenase / delta 1-pyrroline-5-carboxylate dehydrogenase: putA.
- L-Aspartate => N-(L-Arginino)succinate. ATP + L-Citrulline + L-Aspartate <=> AMP + Diphosphate + N-(L-Arginino)succinate (R01954, EC 6.3.4.5). Catalysed by argininosuccinate synthase: argG (AAFF19_15010).
- N-(L-Arginino)succinate => Fumarate. N-(L-Arginino)succinate <=> Fumarate + L-Arginine (R01086, EC 4.3.2.1). Catalysed by argininosuccinate lyase: argH (AAFF19_07055).

Name of this pathway: Alanine, aspartate and glutamate metabolism - Acidovorax sp. FHTAMBA
KEGG pathway acix00250
Class: Metabolism > Amino acid metabolism
